# alpha-Linolenic acid metabolism - Bdellovibrio bacteriovorus HD100
KEGG pathway bba00592
Organism: Bdellovibrio bacteriovorus HD100 (Prokaryotes > Bacteria > Bdellovibrionota > Bdellovibrio)
Genes are placed on KEGG's reference pathway by orthology. The organism may not use every step.
Class: Metabolism > Lipid metabolism

Reactions:
* 3-Oxo-OPC8-CoA => OPC6-CoA. OPC6-CoA + Acetyl-CoA <=> CoA + 3-Oxo-OPC8-CoA (R07891, EC 2.3.1.16). Catalysed by acetyl-CoA acyltransferase: Bd1835.
* 3-Oxo-OPC6-CoA => OPC4-CoA. OPC4-CoA + Acetyl-CoA <=> CoA + 3-Oxo-OPC6-CoA (R07895, EC 2.3.1.16). Catalysed by acetyl-CoA acyltransferase: Bd1835.
* 3-Oxo-OPC4-CoA => (+)-7-Isojasmonic acid CoA. (+)-7-Isojasmonic acid CoA + Acetyl-CoA <=> CoA + 3-Oxo-OPC4-CoA (R07899, EC 2.3.1.16). Catalysed by acetyl-CoA acyltransferase: Bd1835.
